A KEGG organism pathway
Organism: Escherichia coli clone D i14 (Prokaryotes > Bacteria > Enterobacteria > Escherichia)
Derived from the reference map by orthology, which does not show that the pathway is active here.

Reaction sequence 1
1. Pyruvate => (S)-2-Acetolactate. (S)-2-Acetolactate + CO2 <=> 2 Pyruvate (R00226, EC 2.2.1.6). Catalysed by acetolactate synthase I/II/III large subunit: ilvI (i14_0085), ilvB (i14_4188), ilvG (i14_4281); acetolactate synthase I/III small subunit: ilvH (i14_0086), ilvN (i14_4187); acetolactate synthase II small subunit: ilvM (i14_4282).
2. (S)-2-Acetolactate <=> 3-Hydroxy-3-methyl-2-oxobutanoic acid (R05071, EC 1.1.1.86). Catalysed by ketol-acid reductoisomerase: ilvC (i14_4287).
3. 3-Hydroxy-3-methyl-2-oxobutanoic acid => (R)-2,3-Dihydroxy-3-methylbutanoate. (R)-2,3-Dihydroxy-3-methylbutanoate + NADP+ <=> 3-Hydroxy-3-methyl-2-oxobutanoic acid + NADPH + H+ (R04440, EC 1.1.1.86). Catalysed by ketol-acid reductoisomerase: ilvC.
- Alternative to steps 2-3: (S)-2-Acetolactate => (R)-2,3-Dihydroxy-3-methylbutanoate. (R)-2,3-Dihydroxy-3-methylbutanoate + NADP+ <=> (S)-2-Acetolactate + NADPH + H+ (R04439, EC 1.1.1.86). Catalysed by ketol-acid reductoisomerase: ilvC.
4. (R)-2,3-Dihydroxy-3-methylbutanoate => 3-Methyl-2-oxobutanoic acid. (R)-2,3-Dihydroxy-3-methylbutanoate <=> 3-Methyl-2-oxobutanoic acid + H2O (R04441, EC 4.2.1.9). Catalysed by dihydroxy-acid dehydratase: ilvD (i14_4284).
5. 3-Methyl-2-oxobutanoic acid <=> L-Valine. L-Valine + 2-Oxoglutarate <=> 3-Methyl-2-oxobutanoic acid + L-Glutamate (R01214, EC 2.6.1.42). Catalysed by branched-chain amino acid aminotransferase: ilvE (i14_4283).
6. New starting compound: 2-Oxobutanoate => (S)-2-Aceto-2-hydroxybutanoate. Pyruvate + 2-Oxobutanoate <=> (S)-2-Aceto-2-hydroxybutanoate + CO2 (R08648, EC 2.2.1.6). Catalysed by acetolactate synthase I/II/III large subunit: ilvI, ilvB, ilvG; acetolactate synthase I/III small subunit: ilvH, ilvN; acetolactate synthase II small subunit: ilvM.
7. (S)-2-Aceto-2-hydroxybutanoate <=> (R)-3-Hydroxy-3-methyl-2-oxopentanoate (R05069, EC 1.1.1.86). Catalysed by ketol-acid reductoisomerase: ilvC.
8. (R)-3-Hydroxy-3-methyl-2-oxopentanoate => (R)-2,3-Dihydroxy-3-methylpentanoate. (R)-2,3-Dihydroxy-3-methylpentanoate + NADP+ <=> (R)-3-Hydroxy-3-methyl-2-oxopentanoate + NADPH + H+ (R05068, EC 1.1.1.86). Catalysed by ketol-acid reductoisomerase: ilvC.
9. (R)-2,3-Dihydroxy-3-methylpentanoate => (S)-3-Methyl-2-oxopentanoic acid. (R)-2,3-Dihydroxy-3-methylpentanoate <=> (S)-3-Methyl-2-oxopentanoic acid + H2O (R05070, EC 4.2.1.9). Catalysed by dihydroxy-acid dehydratase: ilvD.
10. (S)-3-Methyl-2-oxopentanoic acid <=> L-Isoleucine. L-Isoleucine + 2-Oxoglutarate <=> (S)-3-Methyl-2-oxopentanoic acid + L-Glutamate (R02199, EC 2.6.1.42). Catalysed by branched-chain amino acid aminotransferase: ilvE.

Reaction sequence 2
1. Oxaloacetate + Acetyl-CoA => Citrate. Citrate + CoA <=> Acetyl-CoA + H2O + Oxaloacetate (R00351, EC 2.3.3.1, 2.3.3.5). Catalysed by citrate synthase: gltA (i14_0767); 2-methylcitrate synthase: prpC (i14_0436).
2. Citrate => Isocitrate. Citrate <=> cis-Aconitate + H2O (R01325, EC 4.2.1.3). Catalysed by aconitate hydratase: ybhJ (i14_0815), acnA (i14_1575); aconitate hydratase 2 / 2-methylisocitrate dehydratase: acnB (i14_0134). Then: Isocitrate <=> cis-Aconitate + H2O (R01900, EC 4.2.1.3). Catalysed by aconitate hydratase: ybhJ, acnA; aconitate hydratase 2 / 2-methylisocitrate dehydratase: acnB. Alternatively: Citrate <=> Isocitrate (R01324, EC 4.2.1.3). Catalysed by aconitate hydratase: ybhJ, acnA; aconitate hydratase 2 / 2-methylisocitrate dehydratase: acnB.
3. Isocitrate => 2-Oxoglutarate. Isocitrate + NADP+ <=> Oxalosuccinate + NADPH + H+ (R01899, EC 1.1.1.42). Catalysed by isocitrate dehydrogenase: icdA (i14_1359). Then: Oxalosuccinate <=> 2-Oxoglutarate + CO2 (R00268, EC 1.1.1.42). Catalysed by isocitrate dehydrogenase: icdA. Alternatively: Isocitrate + NADP+ <=> 2-Oxoglutarate + CO2 + NADPH + H+ (R00267, EC 1.1.1.42). Catalysed by isocitrate dehydrogenase: icdA.

Reaction sequence 3
1. L-Glutamate => N-Acetyl-L-glutamate. Acetyl-CoA + L-Glutamate <=> CoA + N-Acetyl-L-glutamate (R00259, EC 2.3.1.1). Catalysed by amino-acid N-acetyltransferase: argA (i14_3134).
2. N-Acetyl-L-glutamate => N-Acetyl-L-glutamate 5-phosphate. ATP + N-Acetyl-L-glutamate <=> ADP + N-Acetyl-L-glutamate 5-phosphate (R02649, EC 2.7.2.8). Catalysed by acetylglutamate kinase: argB (i14_4509).
3. N-Acetyl-L-glutamate 5-phosphate => N-Acetyl-L-glutamate 5-semialdehyde. N-Acetyl-L-glutamate 5-semialdehyde + Orthophosphate + NADP+ <=> N-Acetyl-L-glutamate 5-phosphate + NADPH + H+ (R03443, EC 1.2.1.38). Catalysed by N-acetyl-gamma-glutamyl-phosphate reductase: argC (i14_4508).
4. N-Acetyl-L-glutamate 5-semialdehyde => N-Acetylornithine. N-Acetylornithine + 2-Oxoglutarate <=> N-Acetyl-L-glutamate 5-semialdehyde + L-Glutamate (R02283, EC 2.6.1.11). Catalysed by acetylornithine/N-succinyldiaminopimelate aminotransferase: argD (i14_3806).
5. N-Acetylornithine => L-Ornithine. N-Acetylornithine + H2O <=> Acetate + L-Ornithine (R00669, EC 3.5.1.16). Catalysed by acetylornithine deacetylase: argE (i14_4507).

Reaction sequence 4
1. 3-Methyl-2-oxobutanoic acid + Acetyl-CoA => alpha-Isopropylmalate. alpha-Isopropylmalate + CoA <=> Acetyl-CoA + 3-Methyl-2-oxobutanoic acid + H2O (R01213, EC 2.3.3.13). Catalysed by 2-isopropylmalate synthase: leuA (i14_0081).
2. alpha-Isopropylmalate => (2R,3S)-3-Isopropylmalate. alpha-Isopropylmalate <=> 2-Isopropylmaleate + H2O (R03968, EC 4.2.1.33). Catalysed by 3-isopropylmalate/(R)-2-methylmalate dehydratase large subunit: leuC (i14_0079); 3-isopropylmalate/(R)-2-methylmalate dehydratase small subunit: leuD (i14_0078). Then: (2R,3S)-3-Isopropylmalate <=> 2-Isopropylmaleate + H2O (R04001, EC 4.2.1.33). Catalysed by 3-isopropylmalate/(R)-2-methylmalate dehydratase large subunit: leuC; 3-isopropylmalate/(R)-2-methylmalate dehydratase small subunit: leuD.
3. (2R,3S)-3-Isopropylmalate => 4-Methyl-2-oxopentanoate. (2R,3S)-3-Isopropylmalate + NAD+ <=> (2S)-2-Isopropyl-3-oxosuccinate + NADH + H+ (R04426, EC 1.1.1.85). Catalysed by 3-isopropylmalate dehydrogenase: leuB (i14_0080). Then: 4-Methyl-2-oxopentanoate + CO2 <=> (2S)-2-Isopropyl-3-oxosuccinate (R01652). Non-enzymatic.

Reaction sequence 5
1. Pyruvate + Thiamin diphosphate => 2-(alpha-Hydroxyethyl)thiamine diphosphate. Pyruvate + Thiamin diphosphate <=> 2-(alpha-Hydroxyethyl)thiamine diphosphate + CO2 (R00014, EC 1.2.4.1, 2.2.1.6). Catalysed by pyruvate dehydrogenase E1 component: aceE (i14_0130); acetolactate synthase I/II/III large subunit: ilvI, ilvB, ilvG; acetolactate synthase I/III small subunit: ilvH, ilvN; acetolactate synthase II small subunit: ilvM.
2. 2-(alpha-Hydroxyethyl)thiamine diphosphate + Enzyme N6-(lipoyl)lysine <=> [Dihydrolipoyllysine-residue acetyltransferase] S-acetyldihydrolipoyllysine + Thiamin diphosphate (R03270, EC 1.2.4.1). Catalysed by pyruvate dehydrogenase E1 component: aceE.
3. [Dihydrolipoyllysine-residue acetyltransferase] S-acetyldihydrolipoyllysine => Acetyl-CoA + Enzyme N6-(dihydrolipoyl)lysine. Acetyl-CoA + Enzyme N6-(dihydrolipoyl)lysine <=> CoA + [Dihydrolipoyllysine-residue acetyltransferase] S-acetyldihydrolipoyllysine (R02569, EC 2.3.1.12). Catalysed by pyruvate dehydrogenase E2 component (dihydrolipoyllysine-residue acetyltransferase): aceF (i14_0131).
- Alternative to steps 1-3: Pyruvate => Acetyl-CoA. Pyruvate + CoA + NAD+ <=> Acetyl-CoA + CO2 + NADH + H+ (R00209, EC 1.2.1.104). Catalysed by pyruvate dehydrogenase E1 component: aceE; dihydrolipoyl dehydrogenase: lpdA (i14_0132), i14_4620; pyruvate dehydrogenase E2 component (dihydrolipoyllysine-residue acetyltransferase): aceF. Alternatively: 2 Reduced ferredoxin + Acetyl-CoA + CO2 + 2 H+ <=> 2 Oxidized ferredoxin + Pyruvate + CoA (R01196, EC 1.2.7.1). Catalysed by pyruvate-ferredoxin/flavodoxin oxidoreductase: ydbK (i14_1648). Alternatively: Pyruvate + CoA + Oxidized flavodoxin <=> Acetyl-CoA + CO2 + Reduced flavodoxin (R10866, EC 1.2.8.1). Catalysed by pyruvate-ferredoxin/flavodoxin oxidoreductase: ydbK.
4. Enzyme N6-(dihydrolipoyl)lysine => Enzyme N6-(lipoyl)lysine. Enzyme N6-(dihydrolipoyl)lysine + NAD+ <=> Enzyme N6-(lipoyl)lysine + NADH + H+ (R07618, EC 1.8.1.4). Catalysed by dihydrolipoyl dehydrogenase: lpdA, i14_4620.

Reaction sequence 6 (genes listed for only part of it)
1. Pyruvate => (R)-2-Methylmalate. Reaction R07399. No gene is listed for this step.
2. (R)-2-Methylmalate => 2-Methylmaleate. (R)-2-Methylmalate <=> 2-Methylmaleate + H2O (R03896, EC 4.2.1.35). Catalysed by 3-isopropylmalate/(R)-2-methylmalate dehydratase large subunit: leuC; 3-isopropylmalate/(R)-2-methylmalate dehydratase small subunit: leuD.
3. 2-Methylmaleate => D-erythro-3-Methylmalate. 2-Methylmaleate + H2O <=> D-erythro-3-Methylmalate (R03898, EC 4.2.1.35). Catalysed by 3-isopropylmalate/(R)-2-methylmalate dehydratase large subunit: leuC; 3-isopropylmalate/(R)-2-methylmalate dehydratase small subunit: leuD.
4. D-erythro-3-Methylmalate => 2-Oxobutanoate. 2-Oxobutanoate + CO2 + NADH + H+ <=> D-erythro-3-Methylmalate + NAD+ (R00994, EC 1.1.1.85). Catalysed by 3-isopropylmalate dehydrogenase: leuB.

Further reactions
- L-Aspartate => 4-Phospho-L-aspartate. ATP + L-Aspartate <=> ADP + 4-Phospho-L-aspartate (R00480, EC 2.7.2.4). Catalysed by aspartate kinase: lysC (i14_4579).
- 4-Phospho-L-aspartate => L-Aspartate 4-semialdehyde. L-Aspartate 4-semialdehyde + Orthophosphate + NADP+ <=> 4-Phospho-L-aspartate + NADPH + H+ (R02291, EC 1.2.1.11). Catalysed by aspartate-semialdehyde dehydrogenase: asd (i14_3891).
- 2-Oxoglutarate <=> L-Glutamate. L-Alanine + 2-Oxoglutarate <=> Pyruvate + L-Glutamate (R00258, EC 2.6.1.2). Catalysed by alanine-synthesizing transaminase: i14_2630.
- Links 2-Oxoglutarate + L-Phenylalanine and L-Glutamate + Phenylpyruvate. L-Phenylalanine + 2-Oxoglutarate <=> Phenylpyruvate + L-Glutamate (R00694, EC 2.6.1.1). Catalysed by aspartate aminotransferase: aspC (i14_0979).
- Links 2-Oxoglutarate + L-Tyrosine and L-Glutamate + 3-(4-Hydroxyphenyl)pyruvate. L-Tyrosine + 2-Oxoglutarate <=> 3-(4-Hydroxyphenyl)pyruvate + L-Glutamate (R00734, EC 2.6.1.1). Catalysed by aspartate aminotransferase: aspC.
- 2-Oxoglutarate => Succinyl-CoA. 2-Oxoglutarate + CoA + NAD+ <=> Succinyl-CoA + CO2 + NADH + H+ (R08549, EC 1.2.1.105). Catalysed by 2-oxoglutarate dehydrogenase E1 component: sucA (i14_0773), sucA (i14_4617); dihydrolipoyl dehydrogenase: lpdA, i14_4620; 2-oxoglutarate dehydrogenase E2 component (dihydrolipoamide succinyltransferase): sucB (i14_0774), i14_4619.
- 2-Oxoadipate => Glutaryl-CoA. 2-Oxoadipate + CoA + NAD+ <=> Glutaryl-CoA + CO2 + NADH + H+ (R01933, EC 1.2.1.-). Catalysed by dihydrolipoyl dehydrogenase: lpdA, i14_4620; 2-oxoglutarate dehydrogenase E2 component (dihydrolipoamide succinyltransferase): sucB, i14_4619.
- 3-Methyl-2-oxobutanoic acid => 2-Methylpropanoyl-CoA. 3-Methyl-2-oxobutanoic acid + CoA + NAD+ <=> 2-Methylpropanoyl-CoA + CO2 + NADH + H+ (R01210, EC 1.2.1.25). Catalysed by dihydrolipoyl dehydrogenase: lpdA, i14_4620.
- 2-Oxobutanoate <=> (S)-2-Aminobutanoate. (S)-2-Aminobutanoate + 2-Oxoglutarate <=> 2-Oxobutanoate + L-Glutamate (R10991, EC 2.6.1.42). Catalysed by branched-chain amino acid aminotransferase: ilvE.
- (S)-3-Methyl-2-oxopentanoic acid => (S)-2-Methylbutanoyl-CoA. (S)-3-Methyl-2-oxopentanoic acid + CoA + NAD+ <=> (S)-2-Methylbutanoyl-CoA + CO2 + NADH + H+ (R03171, EC 1.2.1.25). Catalysed by dihydrolipoyl dehydrogenase: lpdA, i14_4620.
- Oxaloacetate <=> L-Aspartate. L-Aspartate + 2-Oxoglutarate <=> Oxaloacetate + L-Glutamate (R00355, EC 2.6.1.1). Catalysed by aspartate aminotransferase: aspC.
- alpha-Isopropylmalate => (2R,3S)-3-Isopropylmalate. (2R,3S)-3-Isopropylmalate <=> alpha-Isopropylmalate (R10170, EC 4.2.1.33). Catalysed by 3-isopropylmalate/(R)-2-methylmalate dehydratase large subunit: leuC; 3-isopropylmalate/(R)-2-methylmalate dehydratase small subunit: leuD.
- (2R,3S)-3-Isopropylmalate => 4-Methyl-2-oxopentanoate. (2R,3S)-3-Isopropylmalate + NAD+ <=> 4-Methyl-2-oxopentanoate + CO2 + NADH + H+ (R10052, EC 1.1.1.85). Catalysed by 3-isopropylmalate dehydrogenase: leuB.
- 4-Methyl-2-oxopentanoate <=> L-Leucine. L-Leucine + 2-Oxoglutarate <=> 4-Methyl-2-oxopentanoate + L-Glutamate (R01090, EC 2.6.1.42). Catalysed by branched-chain amino acid aminotransferase: ilvE.
- 4-Methyl-2-oxopentanoate => 3-Methylbutanoyl-CoA. 4-Methyl-2-oxopentanoate + CoA + NAD+ <=> 3-Methylbutanoyl-CoA + CO2 + NADH + H+ (R01651, EC 1.2.1.25). Catalysed by dihydrolipoyl dehydrogenase: lpdA, i14_4620.
- 2-(2'-Methylthio)ethylmalic acid <=> 3-(2'-Methylthio)ethylmalic acid (R08620, EC 4.2.1.170). Catalysed by 3-isopropylmalate/(R)-2-methylmalate dehydratase large subunit: leuC.
- Links 2-Oxo-5-methylthiopentanoic acid and Homomethionine. 2-Oxo-5-methylthiopentanoic acid + L-Amino acid <=> Homomethionine + 2-Oxo acid (R08622, EC 2.6.1.-). Catalysed by branched-chain amino acid aminotransferase: ilvE.
- 2-(3'-Methylthio)propylmalic acid <=> 3-(3'-Methylthio)propylmalic acid (R08624, EC 4.2.1.170). Catalysed by 3-isopropylmalate/(R)-2-methylmalate dehydratase large subunit: leuC.
- Links 2-Oxo-6-methylthiohexanoic acid and Dihomomethionine. 2-Oxo-6-methylthiohexanoic acid + L-Amino acid <=> Dihomomethionine + 2-Oxo acid (R08626, EC 2.6.1.-). Catalysed by branched-chain amino acid aminotransferase: ilvE.
- 2-(4'-Methylthio)butylmalic acid <=> 3-(4'-Methylthio)butylmalic acid (R08628, EC 4.2.1.170). Catalysed by 3-isopropylmalate/(R)-2-methylmalate dehydratase large subunit: leuC.
- 2-(5'-Methylthio)pentylmalic acid <=> 3-(5'-Methylthio)pentylmalic acid (R08634, EC 4.2.1.170). Catalysed by 3-isopropylmalate/(R)-2-methylmalate dehydratase large subunit: leuC.
- 2-(6'-Methylthio)hexylmalic acid <=> 3-(6'-Methylthio)hexylmalic acid (R08641, EC 4.2.1.170). Catalysed by 3-isopropylmalate/(R)-2-methylmalate dehydratase large subunit: leuC.
- 2-(7'-Methylthio)heptylmalic acid <=> 3-(7'-Methylthio)heptylmalic acid (R08645, EC 4.2.1.170). Catalysed by 3-isopropylmalate/(R)-2-methylmalate dehydratase large subunit: leuC.

Name of this pathway: 2-Oxocarboxylic acid metabolism - Escherichia coli clone D i14
KEGG pathway elc01210
Class: Pathway map

Modules complete in this genome
- Valine/isoleucine biosynthesis, pyruvate => valine / 2-oxobutanoate => isoleucine (M00019)
- Ornithine biosynthesis, glutamate => ornithine (M00028)
- Citrate cycle, first carbon oxidation, oxaloacetate => 2-oxoglutarate (M00010)
- Citrate cycle, second carbon oxidation, 2-oxoglutarate => oxaloacetate (M00011)
- Leucine biosynthesis, 2-oxoisovalerate => 2-oxoisocaproate (M00432)
- Pyruvate oxidation, pyruvate => acetyl-CoA (M00307)
